Histidine metabolism in Salmonella enterica subsp. enterica serovar Typhimurium str. LT2
Subsystem of Salmonella typhimurium LT2 (ModelSEED/ProjectNotebooks), a genome-scale metabolic model of Salmonella enterica subsp. enterica serovar Typhimurium str. LT2. It holds 14 reactions and 12 genes.
The model file names no subsystems; reactions are grouped by the subsystem or pathway that their identifiers have in BiGG, VMH, KEGG or MetaCyc, so a group may be only a fragment of its pathway.

- L-histidinol-phosphate + 2-Oxoglutarate ⇌ L-Glutamate + imidazole acetol-phosphate in the cytosol. 5-Amino-2-oxopentanoate:2-oxoglutarate aminotransferase (EC 2.6.1.9), encoded by peg_1998.
- L-Glutamate + Formamide → H2O + N-Formimino-L-glutamate in the cytosol. N-Formimino-L-glutamate formiminohydrolase (EC 3.5.3.8), encoded by peg_755.
- H2O + 4-Imidazolone-5-propanoate → N-Formimino-L-glutamate in the cytosol. 4-imidazolone-5-propanoate amidohydrolase (EC 3.5.2.7), encoded by peg_754.
- PRPP + ATP → Phosphoribosyl-ATP + PPi in the cytosol. 1-(5-Phospho-D-ribosyl)-ATP:pyrophosphate phosphoribosyl-transferase (EC 2.4.2.17), encoded by peg_1996.
- H2O + Phosphoribosyl-ATP → Phosphoribosyl-AMP + PPi in the cytosol. Phosphoribosyl-ATP pyrophosphohydrolase (EC 3.6.1.31), encoded by peg_2003.
- H2O + Phosphoribosyl-AMP ⇌ phosphoribosylformiminoaicar-phosphate in the cytosol. 1-(5-phospho-D-ribosyl)-AMP 1,6-hydrolase (EC 3.5.4.19), encoded by peg_2003.
- phosphoribosylformiminoaicar-phosphate ⇌ phosphoribulosylformimino-AICAR-phosphate in the cytosol. N-(5'-Phospho-D-ribosylformimino)-5-amino-1- (EC 5.3.1.16), encoded by peg_2001.
- phosphoribulosylformimino-AICAR-phosphate + L-Glutamine → L-Glutamate + AICAR + D-erythro-imidazol-glycerol-phosphate + H+ in the cytosol. Imidazole-glycerol-3-phosphate synthase (EC 2.4.2.-, 4.1.3.-, 4.3.2.10), encoded by peg_2000 and peg_2002.
- D-erythro-imidazol-glycerol-phosphate → H2O + imidazole acetol-phosphate in the cytosol. D-erythro-1-(Imidazol-4-yl)glycerol 3-phosphate hydro-lyase (EC 4.2.1.19), encoded by peg_1999.
- L-histidinol-phosphate + H2O → L-Histidinol + Phosphate + H+ in the cytosol. L-Histidinol-phosphate phosphohydrolase (EC 3.1.3.15), encoded by peg_1999.
- L-Histidinol + NAD ⇌ L-Histidinal + NADH + H+ in the cytosol. L-Histidinol:NAD+ oxidoreductase (EC 1.1.1.23), encoded by peg_1997.
- L-Histidinal + H2O + NAD ⇌ NADH + L-Histidine + 2 H+ in the cytosol. L-Histidinal:NAD+ oxidoreductase (EC 1.1.1.23), encoded by peg_1997.
- L-Histidine → NH3 + Urocanate in the cytosol. L-Histidine ammonia-lyase (EC 4.3.1.3), encoded by peg_757.
- H2O + Imidazole acetaldehyde + NAD ⇌ NADH + 4-Imidazoleacetate + 2 H+ in the cytosol. Imidazole acetaldehyde:NAD+ oxidoreductase (EC 1.2.1.3), encoded by peg_3020.